A KEGG organism pathway
Organism: Pseudooceanicola spongiae (Prokaryotes > Bacteria > Alphaproteobacteria > Pseudooceanicola) (part 1 of 2)
Derived from the reference map by orthology, which does not show that the pathway is active here.

Reaction sequence 1:
Step 1: Acetyl-CoA <=> Acetoacetyl-CoA. 2 Acetyl-CoA <=> CoA + Acetoacetyl-CoA (R00238, EC 2.3.1.9). Catalysed by acetyl-CoA C-acetyltransferase: F3W81_00800, F3W81_13555, F3W81_15925, F3W81_16165, F3W81_20140.
Step 2: Acetoacetyl-CoA <=> (R)-3-Hydroxybutanoyl-CoA. (R)-3-Hydroxybutanoyl-CoA + NADP+ <=> Acetoacetyl-CoA + NADPH + H+ (R01977, EC 1.1.1.36). Catalysed by acetoacetyl-CoA reductase: phbB (F3W81_20135).
Step 3: (R)-3-Hydroxybutanoyl-CoA <=> Crotonoyl-CoA. (R)-3-Hydroxybutanoyl-CoA <=> Crotonoyl-CoA + H2O (R03027, EC 4.2.1.55). Catalysed by 3-hydroxybutyryl-CoA dehydratase: F3W81_18325.
Step 4: Crotonoyl-CoA <=> (2S)-Ethylmalonyl-CoA. (2S)-Ethylmalonyl-CoA + NADP+ <=> Crotonoyl-CoA + CO2 + NADPH + H+ (R09291, EC 1.3.1.85). Catalysed by crotonyl-CoA carboxylase/reductase: ccrA (F3W81_20350).
Step 5: (2S)-Ethylmalonyl-CoA <=> (2R)-Ethylmalonyl-CoA (R09979, EC 5.1.99.1). Catalysed by methylmalonyl-CoA/ethylmalonyl-CoA epimerase: mce (F3W81_18150).
Step 6: (2R)-Ethylmalonyl-CoA <=> (2S)-Methylsuccinyl-CoA (R09292, EC 5.4.99.63). Catalysed by ethylmalonyl-CoA mutase: F3W81_20345.
Step 7: (2S)-Methylsuccinyl-CoA <=> 2-Methylfumaryl-CoA. (2S)-Methylsuccinyl-CoA + Electron-transferring flavoprotein <=> 2-Methylfumaryl-CoA + Reduced electron-transferring flavoprotein (R09293, EC 1.3.8.12). Catalysed by (2S)-methylsuccinyl-CoA dehydrogenase: F3W81_12655.
Step 8: 2-Methylfumaryl-CoA <=> L-erythro-3-Methylmalyl-CoA. L-erythro-3-Methylmalyl-CoA <=> 2-Methylfumaryl-CoA + H2O (R05076, EC 4.2.1.148). Catalysed by 2-methylfumaryl-CoA hydratase: F3W81_20290.
Step 9: L-erythro-3-Methylmalyl-CoA <=> Propanoyl-CoA + Glyoxylate. Propanoyl-CoA + Glyoxylate <=> L-erythro-3-Methylmalyl-CoA (R00934, EC 4.1.3.24). Catalysed by malyl-CoA/(S)-citramalyl-CoA lyase: F3W81_17090.
Step 10: Glyoxylate <=> L-Malyl-CoA. L-Malyl-CoA <=> Acetyl-CoA + Glyoxylate (R00473, EC 4.1.3.24). Catalysed by malyl-CoA/(S)-citramalyl-CoA lyase: F3W81_17090.
Step 11: L-Malyl-CoA <=> (S)-Malate. L-Malyl-CoA + H2O <=> (S)-Malate + CoA (R10612, EC 3.1.2.30). Catalysed by (3S)-malyl-CoA thioesterase: F3W81_20275.
Step 12: From the product of step 9: Propanoyl-CoA <=> (S)-Methylmalonyl-CoA. ATP + Propanoyl-CoA + HCO3- <=> ADP + Orthophosphate + (S)-Methylmalonyl-CoA (R01859, EC 6.4.1.3). Catalysed by propionyl-CoA carboxylase alpha subunit: F3W81_11920; propionyl-CoA carboxylase beta subunit: F3W81_11940.
Step 13: (S)-Methylmalonyl-CoA <=> (R)-Methylmalonyl-CoA. (R)-Methylmalonyl-CoA <=> (S)-Methylmalonyl-CoA (R02765, EC 5.1.99.1). Catalysed by methylmalonyl-CoA/ethylmalonyl-CoA epimerase: mce.
Step 14: (R)-Methylmalonyl-CoA <=> Succinyl-CoA (R00833, EC 5.4.99.2). Catalysed by methylmalonyl-CoA mutase: scpA (F3W81_11915).

Reaction sequence 2:
Step 1: L-Aspartate <=> 4-Phospho-L-aspartate. ATP + L-Aspartate <=> ADP + 4-Phospho-L-aspartate (R00480, EC 2.7.2.4). Catalysed by aspartate kinase: F3W81_10185, F3W81_12980.
Step 2: 4-Phospho-L-aspartate <=> L-Aspartate 4-semialdehyde. L-Aspartate 4-semialdehyde + Orthophosphate + NADP+ <=> 4-Phospho-L-aspartate + NADPH + H+ (R02291, EC 1.2.1.11). Catalysed by aspartate-semialdehyde dehydrogenase: F3W81_13405.
Step 3: L-Aspartate 4-semialdehyde <=> L-2,4-Diaminobutanoate. L-Glutamate + L-Aspartate 4-semialdehyde <=> 2-Oxoglutarate + L-2,4-Diaminobutanoate (R06977, EC 2.6.1.76). Catalysed by diaminobutyrate-2-oxoglutarate transaminase: ectB (F3W81_12990); L-2,4-diaminobutyrate transaminase: F3W81_04285.
Step 4: L-2,4-Diaminobutanoate <=> N(gamma)-Acetyldiaminobutyrate. L-2,4-Diaminobutanoate + Acetyl-CoA <=> N(gamma)-Acetyldiaminobutyrate + CoA (R06978, EC 2.3.1.178). Catalysed by L-2,4-diaminobutyric acid acetyltransferase: ectA (F3W81_12995).
Step 5: N(gamma)-Acetyldiaminobutyrate <=> Ectoine. N(gamma)-Acetyldiaminobutyrate <=> H2O + Ectoine (R06979, EC 4.2.1.108). Catalysed by L-ectoine synthase: F3W81_12985.

Reaction sequence 3:
Step 1: D-Fructose 6-phosphate + D-Glyceraldehyde 3-phosphate <=> D-Erythrose 4-phosphate + D-Xylulose 5-phosphate (R01067, EC 2.2.1.1). Catalysed by transketolase: tkt (F3W81_02780).
Step 2: D-Erythrose 4-phosphate + D-Fructose 6-phosphate <=> Sedoheptulose 7-phosphate + D-Glyceraldehyde 3-phosphate. Sedoheptulose 7-phosphate + D-Glyceraldehyde 3-phosphate <=> D-Erythrose 4-phosphate + D-Fructose 6-phosphate (R08575, EC 2.2.1.2). Catalysed by transaldolase: fsa (F3W81_10415).
Step 3: Sedoheptulose 7-phosphate + D-Glyceraldehyde 3-phosphate <=> D-Ribose 5-phosphate + D-Xylulose 5-phosphate (R01641, EC 2.2.1.1). Catalysed by transketolase: tkt.
Step 4: D-Xylulose 5-phosphate <=> D-Ribulose 5-phosphate. D-Ribulose 5-phosphate <=> D-Xylulose 5-phosphate (R01529, EC 5.1.3.1). Catalysed by ribulose-phosphate 3-epimerase: F3W81_13455.
Step 5: D-Ribulose 5-phosphate <=> D-Ribose 5-phosphate. D-Ribose 5-phosphate <=> D-Ribulose 5-phosphate (R01056, EC 5.3.1.6). Catalysed by ribose 5-phosphate isomerase A: rpiA (F3W81_09770).

Reaction sequence 4:
Step 1: beta-D-Glucose 6-phosphate <=> D-Glucono-1,5-lactone 6-phosphate. beta-D-Glucose 6-phosphate + NADP+ <=> D-Glucono-1,5-lactone 6-phosphate + NADPH + H+ (R02736, EC 1.1.1.363, 1.1.1.49). Catalysed by glucose-6-phosphate 1-dehydrogenase: zwf (F3W81_03355).
Step 2: D-Glucono-1,5-lactone 6-phosphate <=> 6-Phospho-D-gluconate. D-Glucono-1,5-lactone 6-phosphate + H2O <=> 6-Phospho-D-gluconate (R02035, EC 3.1.1.31). Catalysed by 6-phosphogluconolactonase: pgl (F3W81_03360).
Step 3: 6-Phospho-D-gluconate <=> 2-Dehydro-3-deoxy-6-phospho-D-gluconate. 6-Phospho-D-gluconate <=> 2-Dehydro-3-deoxy-6-phospho-D-gluconate + H2O (R02036, EC 4.2.1.12). Catalysed by phosphogluconate dehydratase: F3W81_05610.
Step 4: 2-Dehydro-3-deoxy-6-phospho-D-gluconate <=> D-Glyceraldehyde 3-phosphate + Pyruvate (R05605, EC 4.1.2.14). Catalysed by 2-dehydro-3-deoxyphosphogluconate aldolase / (4S)-4-hydroxy-2-oxoglutarate aldolase: eda (F3W81_05615).

Reaction sequence 5:
Step 1: Nitrate <=> Nitrite. Nitrite + Acceptor + H2O <=> Nitrate + Reduced acceptor (R00798, EC 1.7.99.-). Catalysed by assimilatory nitrate reductase catalytic subunit: F3W81_14530.
Step 2: Nitrite <=> Ammonia. Ammonia + 3 NAD+ + 2 H2O <=> Nitrite + 3 NADH + 3 H+ (R00787, EC 1.7.1.4). Catalysed by nitrite reductase [NAD(P)H] small subunit: nirD (F3W81_14525); nitrite reductase [NAD(P)H] large subunit: F3W81_14520. Alternatively: Ammonia + 3 NADP+ + 2 H2O <=> Nitrite + 3 NADPH + 3 H+ (R00789, EC 1.7.1.4). Catalysed by nitrite reductase [NAD(P)H] small subunit: nirD; nitrite reductase [NAD(P)H] large subunit: F3W81_14520.

Reaction sequence 6:
Step 1: Acetyl-CoA <=> Acetyl phosphate. Acetyl-CoA + Orthophosphate <=> CoA + Acetyl phosphate (R00230, EC 2.3.1.8). Catalysed by phosphate acetyltransferase: F3W81_15625.
Step 2: Acetyl phosphate <=> Acetate. ATP + Acetate <=> ADP + Acetyl phosphate (R00315, EC 2.7.2.1). Catalysed by acetate kinase: F3W81_15630.

Reaction sequence 7:
Step 1: (S)-Malate <=> Pyruvate + CO2. (S)-Malate + NADP+ <=> Pyruvate + CO2 + NADPH + H+ (R00216, EC 1.1.1.40). Catalysed by malate dehydrogenase (oxaloacetate-decarboxylating)(NADP+): F3W81_00740, F3W81_15175.
Step 2: Pyruvate <=> Phosphoenolpyruvate. ATP + Pyruvate + Orthophosphate <=> AMP + Phosphoenolpyruvate + Diphosphate (R00206, EC 2.7.9.1). Catalysed by pyruvate, orthophosphate dikinase: F3W81_09560.

Reaction sequence 8 (genes listed for only part of it):
Step 1: Acetyl-CoA <=> Malonyl-CoA. ATP + Acetyl-CoA + HCO3- <=> ADP + Orthophosphate + Malonyl-CoA (R00742, EC 6.4.1.2). Catalysed by acetyl-CoA carboxylase, biotin carboxylase subunit: accC (F3W81_09405); acetyl-CoA carboxylase carboxyl transferase subunit alpha: F3W81_17070; acetyl-CoA carboxylase carboxyl transferase subunit beta: F3W81_13330; acetyl-CoA carboxylase biotin carboxyl carrier protein: accB (F3W81_09400).
Step 2: Malonyl-CoA <=> 3-Oxopropanoate. Reaction R00740. No gene is listed for this step.
Step 3: 3-Oxopropanoate <=> 3-Hydroxypropanoate. Reaction R09289. No gene is listed for this step.
Step 4: 3-Hydroxypropanoate <=> 3-Hydroxypropionyl-CoA. Reaction R09286. No gene is listed for this step.
Step 5: 3-Hydroxypropionyl-CoA <=> Propenoyl-CoA. 3-Hydroxypropionyl-CoA <=> Propenoyl-CoA + H2O (R03045, EC 4.2.1.17). Catalysed by 3-hydroxyacyl-CoA dehydrogenase / enoyl-CoA hydratase / 3-hydroxybutyryl-CoA epimerase: F3W81_00790.
Step 6: Propenoyl-CoA <=> Propanoyl-CoA. Propanoyl-CoA + NADP+ <=> Propenoyl-CoA + NADPH + H+ (R00919, EC 1.3.1.-). Catalysed by acrylyl-CoA reductase (NADPH): F3W81_04195.
Step 7: Propanoyl-CoA <=> (S)-Methylmalonyl-CoA. Reaction R01859 (F3W81_11920, F3W81_11940), as in step 12 of reaction sequence 1.
Step 8: (S)-Methylmalonyl-CoA <=> (R)-Methylmalonyl-CoA. Reaction R02765 (mce), as in step 13 of reaction sequence 1.
Step 9: (R)-Methylmalonyl-CoA <=> Succinyl-CoA. Reaction R00833 (scpA), as in step 14 of reaction sequence 1.
Step 10: Succinyl-CoA <=> Succinate. Reaction R00406. No gene is listed for this step.
Step 11: Succinate <=> Fumarate. Quinone + Succinate <=> Hydroquinone + Fumarate (R02164, EC 1.3.5.1). Catalysed by succinate dehydrogenase flavoprotein subunit: F3W81_20305; succinate dehydrogenase iron-sulfur subunit: sdhB (F3W81_20310); succinate dehydrogenase cytochrome b subunit: sdhC (F3W81_20295); succinate dehydrogenase membrane anchor subunit: sdhD (F3W81_20300).
Step 12: Fumarate <=> (S)-Malate. (S)-Malate <=> Fumarate + H2O (R01082, EC 4.2.1.2). Catalysed by fumarate hydratase, class I: F3W81_18755; fumarate hydratase, class II: fumC (F3W81_03315).
Step 13: (S)-Malate <=> L-Malyl-CoA. Reaction R00406. No gene is listed for this step.
Step 14: L-Malyl-CoA <=> Acetyl-CoA + Glyoxylate. Reaction R00473 (F3W81_17090), as in step 10 of reaction sequence 1.
Step 15: From the product of step 6: Propanoyl-CoA <=> L-erythro-3-Methylmalyl-CoA. Reaction R00934 (F3W81_17090), as in step 9 of reaction sequence 1.
Step 16: L-erythro-3-Methylmalyl-CoA <=> 2-Methylfumaryl-CoA. Reaction R05076 (F3W81_20290), as in step 8 of reaction sequence 1.
Step 17: 2-Methylfumaryl-CoA <=> 3-Methylfumaryl-CoA. Reaction R09283. No gene is listed for this step.
Step 18: 3-Methylfumaryl-CoA <=> (3S)-Citramalyl-CoA. 3-Methylfumaryl-CoA + H2O <=> (3S)-Citramalyl-CoA (R09282, EC 4.2.1.153). Catalysed by 3-methylfumaryl-CoA hydratase: F3W81_18710.
Step 19: (3S)-Citramalyl-CoA <=> Acetyl-CoA + Pyruvate (R00237, EC 4.1.3.25). Catalysed by malyl-CoA/(S)-citramalyl-CoA lyase: F3W81_17090.

Reaction sequence 9 (genes listed for only part of it):
Step 1: Oxaloacetate + Acetyl-CoA <=> Citrate. Citrate + CoA <=> Acetyl-CoA + H2O + Oxaloacetate (R00351, EC 2.3.3.1). Catalysed by citrate synthase: F3W81_00035, gltA (F3W81_02890).
Step 2: Citrate <=> cis-Aconitate. Citrate <=> cis-Aconitate + H2O (R01325, EC 4.2.1.3). Catalysed by aconitate hydratase: acnA (F3W81_02120).
Step 3: cis-Aconitate <=> Isocitrate. Isocitrate <=> cis-Aconitate + H2O (R01900, EC 4.2.1.3). Catalysed by aconitate hydratase: acnA.
Step 4: Isocitrate <=> Oxalosuccinate. Isocitrate + NADP+ <=> Oxalosuccinate + NADPH + H+ (R01899, EC 1.1.1.42). Catalysed by isocitrate dehydrogenase: F3W81_04920, F3W81_18975.
Step 5: Oxalosuccinate <=> 2-Oxoglutarate. Oxalosuccinate <=> 2-Oxoglutarate + CO2 (R00268, EC 1.1.1.42). Catalysed by isocitrate dehydrogenase: F3W81_04920, F3W81_18975.
Step 6: 2-Oxoglutarate <=> L-Glutamate. L-Glutamate + NADP+ + H2O <=> 2-Oxoglutarate + Ammonia + NADPH + H+ (R00248, EC 1.4.1.13, 1.4.1.3). Catalysed by glutamate dehydrogenase (NAD(P)+): F3W81_07785; glutamate synthase (NADPH) large chain: gltB (F3W81_15670); glutamate synthase (NADPH) small chain: F3W81_15660.
Step 7: L-Glutamate <=> L-threo-3-Methylaspartate. Reaction R00262. No gene is listed for this step.
Step 8: L-threo-3-Methylaspartate <=> Mesaconate. Reaction R03696. No gene is listed for this step.
Step 9: Mesaconate <=> 2-Methylfumaryl-CoA. Reaction R10904. No gene is listed for this step.
Step 10: 2-Methylfumaryl-CoA <=> L-erythro-3-Methylmalyl-CoA. Reaction R05076 (F3W81_20290), as in step 8 of reaction sequence 1.
Step 11: L-erythro-3-Methylmalyl-CoA <=> Glyoxylate. Reaction R00934 (F3W81_17090), as in step 9 of reaction sequence 1.
Step 12: Glyoxylate + Acetyl-CoA <=> L-Malyl-CoA. Reaction R00473 (F3W81_17090), as in step 10 of reaction sequence 1.
Step 13: L-Malyl-CoA <=> (S)-Malate. Reaction R10612 (F3W81_20275), as in step 11 of reaction sequence 1.
Step 14: (S)-Malate <=> Oxaloacetate. (S)-Malate + NAD+ <=> Oxaloacetate + NADH + H+ (R00342, EC 1.1.1.37). Catalysed by malate dehydrogenase: mdh (F3W81_20265).

Reaction sequence 10 (genes listed for only part of it):
Step 1: CO2 + D-Ribulose 1,5-bisphosphate <=> 3-Phospho-D-glycerate. Reaction R00024. No gene is listed for this step.
Step 2: 3-Phospho-D-glycerate <=> 3-Phospho-D-glyceroyl phosphate. ATP + 3-Phospho-D-glycerate <=> ADP + 3-Phospho-D-glyceroyl phosphate (R01512, EC 2.7.2.3). Catalysed by phosphoglycerate kinase: pgk (F3W81_02580).
Step 3: 3-Phospho-D-glyceroyl phosphate <=> D-Glyceraldehyde 3-phosphate. D-Glyceraldehyde 3-phosphate + Orthophosphate + NAD+ <=> 3-Phospho-D-glyceroyl phosphate + NADH + H+ (R01061, EC 1.2.1.12). Catalysed by glyceraldehyde 3-phosphate dehydrogenase (phosphorylating): gap (F3W81_02770), gap (F3W81_02775).
Step 4: D-Glyceraldehyde 3-phosphate <=> Glycerone phosphate (R01015, EC 5.3.1.1). Catalysed by triosephosphate isomerase (TIM): F3W81_06945.
Step 5: D-Glyceraldehyde 3-phosphate + Glycerone phosphate <=> D-Fructose 1,6-bisphosphate. D-Fructose 1,6-bisphosphate <=> Glycerone phosphate + D-Glyceraldehyde 3-phosphate (R01068, EC 4.1.2.13). Catalysed by fructose-bisphosphate aldolase, class I: F3W81_02575.
Step 6: D-Fructose 1,6-bisphosphate <=> D-Fructose 6-phosphate. D-Fructose 1,6-bisphosphate + H2O <=> D-Fructose 6-phosphate + Orthophosphate (R00762, EC 3.1.3.11). Catalysed by fructose-1,6-bisphosphatase I: F3W81_13460.
Step 7: D-Fructose 6-phosphate + D-Glyceraldehyde 3-phosphate <=> D-Erythrose 4-phosphate + D-Xylulose 5-phosphate. Reaction R01067 (tkt), as in step 1 of reaction sequence 3.
Step 8: D-Erythrose 4-phosphate + Glycerone phosphate <=> Sedoheptulose 1,7-bisphosphate. Sedoheptulose 1,7-bisphosphate <=> Glycerone phosphate + D-Erythrose 4-phosphate (R01829, EC 4.1.2.13). Catalysed by fructose-bisphosphate aldolase, class I: F3W81_02575.
Step 9: From the product of step 7: D-Erythrose 4-phosphate + D-Fructose 6-phosphate <=> Sedoheptulose 7-phosphate + D-Glyceraldehyde 3-phosphate. Reaction R08575 (fsa), as in step 2 of reaction sequence 3.
Step 10: From the product of step 8: Sedoheptulose 1,7-bisphosphate <=> Sedoheptulose 7-phosphate. Reaction R01845. No gene is listed for this step.
Step 11: Sedoheptulose 7-phosphate + D-Glyceraldehyde 3-phosphate <=> D-Ribose 5-phosphate + D-Xylulose 5-phosphate. Reaction R01641 (tkt), as in step 3 of reaction sequence 3.
Step 12: D-Ribose 5-phosphate <=> D-Ribulose 5-phosphate. Reaction R01056 (rpiA), as in step 5 of reaction sequence 3.
Step 13: From the product of step 11: D-Xylulose 5-phosphate <=> D-Ribulose 5-phosphate. Reaction R01529 (F3W81_13455), as in step 4 of reaction sequence 3.
Step 14: D-Ribulose 5-phosphate <=> D-Ribulose 1,5-bisphosphate. Reaction R01523. No gene is listed for this step.

Reaction sequence 11 (genes listed for only part of it):
Step 1: beta-D-Glucose 6-phosphate <=> D-Glucono-1,5-lactone 6-phosphate. Reaction R02736 (zwf), as in step 1 of reaction sequence 4. Alternatively: beta-D-Glucose 6-phosphate + NAD+ <=> D-Glucono-1,5-lactone 6-phosphate + NADH + H+ (R10907, EC 1.1.1.363). Catalysed by glucose-6-phosphate 1-dehydrogenase: zwf.
Step 2: D-Glucono-1,5-lactone 6-phosphate <=> 6-Phospho-D-gluconate. Reaction R02035 (pgl), as in step 2 of reaction sequence 4.
Step 3: 6-Phospho-D-gluconate <=> D-Ribulose 5-phosphate. Reaction R01528 or R10221. No gene is listed for this step.
Step 4: D-Ribulose 5-phosphate <=> D-Xylulose 5-phosphate. Reaction R01529 (F3W81_13455), as in step 4 of reaction sequence 3.
Step 5: From the product of step 3: D-Ribulose 5-phosphate <=> D-Ribose 5-phosphate. Reaction R01056 (rpiA), as in step 5 of reaction sequence 3.
Step 6: D-Ribose 5-phosphate + D-Xylulose 5-phosphate <=> Sedoheptulose 7-phosphate + D-Glyceraldehyde 3-phosphate. Reaction R01641 (tkt), as in step 3 of reaction sequence 3.
Step 7: Sedoheptulose 7-phosphate + D-Glyceraldehyde 3-phosphate <=> D-Erythrose 4-phosphate + D-Fructose 6-phosphate. Reaction R08575 (fsa), as in step 2 of reaction sequence 3.
Step 8: D-Erythrose 4-phosphate + D-Xylulose 5-phosphate <=> D-Fructose 6-phosphate + D-Glyceraldehyde 3-phosphate. Reaction R01067 (tkt), as in step 1 of reaction sequence 3.
Step 9: D-Fructose 6-phosphate <=> alpha-D-Glucose 6-phosphate. alpha-D-Glucose 6-phosphate <=> D-Fructose 6-phosphate (R13199, EC 5.3.1.9). Catalysed by glucose-6-phosphate isomerase: F3W81_03365.
Step 10: alpha-D-Glucose 6-phosphate <=> beta-D-Glucose 6-phosphate (R02739, EC 5.3.1.9). Catalysed by glucose-6-phosphate isomerase: F3W81_03365.

Reaction sequence 12 (genes listed for only part of it):
Step 1: Acetyl-CoA <=> Pyruvate. Reaction R01196 or R10866. No gene is listed for this step.
Step 2: Pyruvate <=> Phosphoenolpyruvate. Reaction R00206 (F3W81_09560), as in step 2 of reaction sequence 7.
Step 3: Phosphoenolpyruvate <=> Oxaloacetate. Reaction R00345. No gene is listed for this step.
Alternative to steps 2-3: Pyruvate <=> Oxaloacetate. ATP + Pyruvate + HCO3- <=> ADP + Orthophosphate + Oxaloacetate (R00344, EC 6.4.1.1). Catalysed by pyruvate carboxylase: F3W81_07710.
Step 4: Oxaloacetate <=> (S)-Malate. Reaction R00342 (mdh), as in step 14 of reaction sequence 9.
Step 5: (S)-Malate <=> Fumarate. Reaction R01082 (F3W81_18755, fumC), as in step 12 of reaction sequence 8.
Step 6: Fumarate <=> Succinate. Reaction R02164 (F3W81_20305, sdhB, sdhC, sdhD), as in step 11 of reaction sequence 8.
Step 7: Succinate <=> Succinyl-CoA. ATP + Succinate + CoA <=> ADP + Orthophosphate + Succinyl-CoA (R00405, EC 6.2.1.5). Catalysed by succinyl-CoA synthetase alpha subunit: sucD (F3W81_20255); succinyl-CoA synthetase beta subunit: sucC (F3W81_20260).
Step 8: Succinyl-CoA <=> 2-Oxoglutarate. Reaction R01197. No gene is listed for this step.
Step 9: 2-Oxoglutarate <=> Isocitrate. Isocitrate + NADP+ <=> 2-Oxoglutarate + CO2 + NADPH + H+ (R00267, EC 1.1.1.42). Catalysed by isocitrate dehydrogenase: F3W81_04920, F3W81_18975.
Step 10: Isocitrate <=> cis-Aconitate. Reaction R01900 (acnA), as in step 3 of reaction sequence 9.
Step 11: cis-Aconitate <=> Citrate. Reaction R01325 (acnA), as in step 2 of reaction sequence 9.
Step 12: Citrate <=> (3S)-Citryl-CoA. Reaction R01322. No gene is listed for this step.
Step 13: (3S)-Citryl-CoA <=> Oxaloacetate + Acetyl-CoA. Reaction R00354. No gene is listed for this step.

Reaction sequence 13 (genes listed for only part of it):
Step 1: Glycine <=> L-Serine. 5,10-Methylenetetrahydrofolate + Glycine + H2O <=> Tetrahydrofolate + L-Serine (R00945, EC 2.1.2.1). Catalysed by glycine hydroxymethyltransferase: F3W81_00720.
Step 2: L-Serine <=> Hydroxypyruvate. L-Serine + Glyoxylate <=> Hydroxypyruvate + Glycine (R00588, EC 2.6.1.45). Catalysed by alanine-glyoxylate transaminase / serine-glyoxylate transaminase / serine-pyruvate transaminase: F3W81_09805.
Step 3: Hydroxypyruvate <=> D-Glycerate. D-Glycerate + NAD+ <=> Hydroxypyruvate + NADH + H+ (R01388, EC 1.1.1.26, 1.1.1.81). Catalysed by glyoxylate reductase: F3W81_19490; glyoxylate/hydroxypyruvate reductase: F3W81_05890, F3W81_05975, F3W81_11855.
Step 4: D-Glycerate <=> 2-Phospho-D-glycerate. D-Glycerate + ATP <=> 2-Phospho-D-glycerate + ADP (R08572, EC 2.7.1.165). Catalysed by glycerate 2-kinase: F3W81_16600.
Step 5: 2-Phospho-D-glycerate <=> Phosphoenolpyruvate. 2-Phospho-D-glycerate <=> Phosphoenolpyruvate + H2O (R00658, EC 4.2.1.11). Catalysed by enolase 1/2/3: F3W81_03380.
Step 6: Phosphoenolpyruvate <=> Oxaloacetate. Reaction R00345. No gene is listed for this step.
Step 7: Oxaloacetate <=> (S)-Malate. Reaction R00342 (mdh), as in step 14 of reaction sequence 9.
Step 8: (S)-Malate <=> L-Malyl-CoA. Reaction R01256. No gene is listed for this step.
Step 9: L-Malyl-CoA <=> Glyoxylate. Reaction R00473 (F3W81_17090), as in step 10 of reaction sequence 1.
Step 10: Glyoxylate <=> Glycine. Reaction R00588 (F3W81_09805), as in step 2 of reaction sequence 13.

Reaction sequence 14 (genes listed for only part of it):
Step 1: Nicotinate <=> 6-Hydroxynicotinate. Nicotinate + H2O + 2 Ferricytochrome <=> 6-Hydroxynicotinate + 2 Ferrocytochrome + 2 H+ (R09473, EC 1.17.2.1). Catalysed by nicotinate dehydrogenase subunit A: F3W81_00965; nicotinate dehydrogenase subunit B: F3W81_00960.
Step 2: 6-Hydroxynicotinate <=> 2,5-Dihydroxypyridine. Reaction R08764. No gene is listed for this step.
Step 3: 2,5-Dihydroxypyridine <=> N-Formylmaleamic acid. Reaction R09125. No gene is listed for this step.
Step 4: N-Formylmaleamic acid <=> Maleamate. Reaction R09126. No gene is listed for this step.
Step 5: Maleamate <=> Maleic acid. Maleic acid + Ammonia <=> Maleamate + H2O (R03540, EC 3.5.1.107). Catalysed by maleamate amidohydrolase: F3W81_00320, F3W81_03060, F3W81_11585.
Step 6: Maleic acid <=> Fumarate (R01087, EC 5.2.1.1). Catalysed by maleate isomerase: F3W81_09055, F3W81_11545, F3W81_11575, F3W81_16380.

Reaction sequence 15 (genes listed for only part of it):
Step 1: Ectoine <=> N(alpha)-Acetyl-L-2,4-diaminobutyrate. Ectoine + H2O <=> N(alpha)-Acetyl-L-2,4-diaminobutyrate (R09800, EC 3.5.4.44). Catalysed by ectoine hydrolase: F3W81_04280.
Step 2: N(alpha)-Acetyl-L-2,4-diaminobutyrate <=> L-2,4-Diaminobutanoate. Reaction R09801. No gene is listed for this step.
Step 3: L-2,4-Diaminobutanoate <=> L-Aspartate 4-semialdehyde. Reaction R06977 (ectB, F3W81_04285), as in step 3 of reaction sequence 2.
Step 4: L-Aspartate 4-semialdehyde <=> L-Aspartate. L-Aspartate 4-semialdehyde + NAD+ + H2O <=> L-Aspartate + NADH + H+ (R09805, EC 1.2.1.-). Catalysed by aspartate-semialdehyde dehydrogenase: F3W81_12295.

Reaction sequence 16 (genes listed for only part of it):
Step 1: S,S-Dimethyl-beta-propiothetin <=> 3-(Methylthio)propanoate. Reaction R10333. No gene is listed for this step.
Step 2: 3-(Methylthio)propanoate <=> 3-(Methylthio)propanoyl-CoA. ATP + 3-(Methylthio)propanoate + CoA <=> AMP + Diphosphate + 3-(Methylthio)propanoyl-CoA (R10820, EC 6.2.1.44). Catalysed by 3-(methylthio)propionyl---CoA ligase: F3W81_02250, F3W81_13495.
Step 3: 3-(Methylthio)propanoyl-CoA <=> 3-(Methylthio)acryloyl-CoA. 3-(Methylthio)propanoyl-CoA + Acceptor <=> 3-(Methylthio)acryloyl-CoA + Reduced acceptor (R11130, EC 1.3.99.41). Catalysed by 3-(methylsulfanyl)propanoyl-CoA dehydrogenase: F3W81_00810, F3W81_20045.
Step 4: 3-(Methylthio)acryloyl-CoA <=> Methanethiol + Acetaldehyde. 3-(Methylthio)acryloyl-CoA + 2 H2O <=> Acetaldehyde + Methanethiol + CoA + CO2 (R10936, EC 4.2.1.155). Catalysed by (methylthio)acryloyl-CoA hydratase: F3W81_00380, F3W81_12695.

Reaction sequence 17 (genes listed for only part of it):
Step 1: Sulfate <=> Adenylyl sulfate. Reaction R00529. No gene is listed for this step.
Step 2: Adenylyl sulfate <=> 3'-Phosphoadenylyl sulfate. Reaction R00509. No gene is listed for this step.
Step 3: 3'-Phosphoadenylyl sulfate <=> Sulfite. Thioredoxin + 3'-Phosphoadenylyl sulfate <=> Thioredoxin disulfide + Sulfite + Adenosine 3',5'-bisphosphate (R02021, EC 1.8.4.8). Catalysed by phosphoadenosine phosphosulfate reductase: F3W81_07015.
Step 4: Sulfite <=> Hydrogen sulfide. Hydrogen sulfide + 3 NADP+ + 3 H2O <=> Sulfite + 3 NADPH + 3 H+ (R00858, EC 1.8.1.2). Catalysed by sulfite reductase (NADPH) flavoprotein alpha-component: F3W81_03620, F3W81_14820; sulfite reductase (NADPH) hemoprotein beta-component: F3W81_07010.

Further reactions:
Crotonoyl-CoA <=> (S)-3-Hydroxybutanoyl-CoA. (S)-3-Hydroxybutanoyl-CoA <=> Crotonoyl-CoA + H2O (R03026, EC 4.2.1.17). Catalysed by 3-hydroxyacyl-CoA dehydrogenase / enoyl-CoA hydratase / 3-hydroxybutyryl-CoA epimerase: F3W81_00790.
(S)-3-Hydroxybutanoyl-CoA <=> Acetoacetyl-CoA. (S)-3-Hydroxybutanoyl-CoA + NAD+ <=> Acetoacetyl-CoA + NADH + H+ (R01975, EC 1.1.1.35). Catalysed by 3-hydroxyacyl-CoA dehydrogenase / enoyl-CoA hydratase / 3-hydroxybutyryl-CoA epimerase: F3W81_00790; 3-hydroxyacyl-CoA dehydrogenase: F3W81_13675.
Catechol <=> 2-Hydroxymuconate semialdehyde. Catechol + Oxygen <=> 2-Hydroxymuconate semialdehyde (R00816, EC 1.13.11.2). Catalysed by catechol 2,3-dioxygenase: F3W81_10695.
2-Hydroxy-2,4-pentadienoate <=> 4-Hydroxy-2-oxopentanoate. 2-Hydroxy-2,4-pentadienoate + H2O <=> 4-Hydroxy-2-oxopentanoate (R02601, EC 4.2.1.80). Catalysed by 2-keto-4-pentenoate hydratase: F3W81_02335.
4-Methylcatechol <=> 2-Hydroxy-5-methyl-cis,cis-muconic semialdehyde. 4-Methylcatechol + Oxygen <=> 2-Hydroxy-5-methyl-cis,cis-muconic semialdehyde (R05295, EC 1.13.11.2). Catalysed by catechol 2,3-dioxygenase: F3W81_10695.
5-Oxopentanoate <=> Glutarate. 5-Oxopentanoate + NAD+ + H2O <=> Glutarate + NADH + H+ (R02401, EC 1.2.1.20). Catalysed by succinate-semialdehyde dehydrogenase / glutarate-semialdehyde dehydrogenase: F3W81_00300, F3W81_07715, F3W81_16510, F3W81_18920.
(S)-2-Hydroxyglutarate <=> 2-Oxoglutarate. (S)-2-Hydroxyglutarate + Quinone <=> 2-Oxoglutarate + Hydroquinone (R12217, EC 1.1.5.13). Catalysed by (S)-2-hydroxyglutarate dehydrogenase: lhgO (F3W81_14625).
Glutaryl-CoA <=> Crotonoyl-CoA. Glutaryl-CoA + Electron-transferring flavoprotein <=> Crotonoyl-CoA + Reduced electron-transferring flavoprotein + CO2 (R02488, EC 1.3.8.6). Catalysed by glutaryl-CoA dehydrogenase: F3W81_17430.
trans-Cinnamate <=> cis-3-(3-Carboxyethenyl)-3,5-cyclohexadiene-1,2-diol. trans-Cinnamate + Oxygen + NADH + H+ <=> cis-3-(3-Carboxyethenyl)-3,5-cyclohexadiene-1,2-diol + NAD+ (R06783, EC 1.14.12.19). Catalysed by 3-phenylpropionate/trans-cinnamate dioxygenase ferredoxin reductase component: F3W81_13255.
trans-3-Hydroxycinnamate <=> trans-2,3-Dihydroxycinnamate. trans-3-Hydroxycinnamate + Oxygen + NADH + H+ <=> trans-2,3-Dihydroxycinnamate + H2O + NAD+ (R06787, EC 1.14.13.127). Catalysed by 3-(3-hydroxy-phenyl)propionate hydroxylase: F3W81_09185, F3W81_17770, F3W81_20530.
2-(1,2-Epoxy-1,2-dihydrophenyl)acetyl-CoA <=> 2-Oxepin-2(3H)-ylideneacetyl-CoA (R09837, EC 5.3.3.18). Catalysed by 2-(1,2-epoxy-1,2-dihydrophenyl)acetyl-CoA isomerase: F3W81_00195, F3W81_02885.
3-Oxo-5,6-dehydrosuberyl-CoA <=> 5-Carboxy-2-pentenoyl-CoA. 3-Oxo-5,6-dehydrosuberyl-CoA + CoA <=> 5-Carboxy-2-pentenoyl-CoA + Acetyl-CoA (R09839, EC 2.3.1.223). Catalysed by 2-(1,2-epoxy-1,2-dihydrophenyl)acetyl-CoA isomerase: F3W81_00195, F3W81_02885.
5-Carboxy-2-pentenoyl-CoA <=> (3S)-3-Hydroxyadipyl-CoA. 5-Carboxy-2-pentenoyl-CoA + H2O <=> (3S)-3-Hydroxyadipyl-CoA (R06942, EC 4.2.1.17). Catalysed by 3-hydroxyacyl-CoA dehydrogenase / enoyl-CoA hydratase / 3-hydroxybutyryl-CoA epimerase: F3W81_00790.
(3S)-3-Hydroxyadipyl-CoA <=> 3-Oxoadipyl-CoA. (3S)-3-Hydroxyadipyl-CoA + NAD+ <=> 3-Oxoadipyl-CoA + NADH + H+ (R06941, EC 1.1.1.157, 1.1.1.35). Catalysed by 3-hydroxybutyryl-CoA dehydrogenase: F3W81_20370; 3-hydroxyacyl-CoA dehydrogenase / enoyl-CoA hydratase / 3-hydroxybutyryl-CoA epimerase: F3W81_00790.
Acetate <=> Acetyl-CoA. ATP + Acetate + CoA <=> AMP + Diphosphate + Acetyl-CoA (R00235, EC 6.2.1.1). Catalysed by acetyl-CoA synthetase: F3W81_07370, acs (F3W81_09390).
Formate + Tetrahydrofolate <=> 10-Formyltetrahydrofolate. Tetrahydrofolate + Formate + ATP <=> ADP + Orthophosphate + 10-Formyltetrahydrofolate (R00943, EC 6.3.4.3). Catalysed by formate--tetrahydrofolate ligase: F3W81_10325.
10-Formyltetrahydrofolate <=> 5,10-Methenyltetrahydrofolate. 5,10-Methenyltetrahydrofolate + H2O <=> 10-Formyltetrahydrofolate + H+ (R01655, EC 3.5.4.9). Catalysed by methylenetetrahydrofolate dehydrogenase (NADP+) / methenyltetrahydrofolate cyclohydrolase: folD (F3W81_14605), F3W81_17645, F3W81_17695.
5,10-Methenyltetrahydrofolate <=> 5,10-Methylenetetrahydrofolate. 5,10-Methylenetetrahydrofolate + NADP+ <=> 5,10-Methenyltetrahydrofolate + NADPH (R01220, EC 1.5.1.5). Catalysed by methylenetetrahydrofolate dehydrogenase (NADP+) / methenyltetrahydrofolate cyclohydrolase: folD, F3W81_17645, F3W81_17695.
5,10-Methylenetetrahydrofolate <=> 5-Methyltetrahydrofolate. 5-Methyltetrahydrofolate + NAD+ <=> 5,10-Methylenetetrahydrofolate + NADH + H+ (R07168, EC 1.5.1.54). Catalysed by methylenetetrahydrofolate reductase (NADH): F3W81_00440, F3W81_04805, metF (F3W81_08590).
5-Aminopentanal <=> 5-Aminopentanoate. 5-Aminopentanal + NAD+ + H2O <=> 5-Aminopentanoate + NADH + H+ (R12215, EC 1.2.1.19). Catalysed by aminobutyraldehyde dehydrogenase: F3W81_19050.
(2R)-3-Sulfolactate <=> 3-Sulfopyruvate. (2R)-3-Sulfolactate + NAD+ <=> 3-Sulfopyruvate + NADH + H+ (R07136, EC 1.1.1.37). Catalysed by malate dehydrogenase: mdh.
D-Galactonate <=> 2-Dehydro-3-deoxy-D-galactonate. D-Galactonate <=> 2-Dehydro-3-deoxy-D-galactonate + H2O (R03033, EC 4.2.1.6). Catalysed by galactonate dehydratase: F3W81_12115.
5-Carboxymethyl-2-hydroxymuconate <=> 5-Carboxy-2-oxohept-3-enedioate (R04379, EC 5.3.3.10). Catalysed by 5-carboxymethyl-2-hydroxymuconate isomerase: F3W81_17120.
Trimethylamine <=> 2-(Methylthio)ethanesulfonate. Trimethylamine + Coenzyme M <=> 2-(Methylthio)ethanesulfonate + Dimethylamine (R09124, EC 2.1.1.250). Catalysed by trimethylamine---corrinoid protein Co-methyltransferase: F3W81_03400, F3W81_08160.
2-Dehydro-3-deoxy-D-gluconate <=> 2-Dehydro-3-deoxy-6-phospho-D-gluconate. ATP + 2-Dehydro-3-deoxy-D-gluconate <=> ADP + 2-Dehydro-3-deoxy-6-phospho-D-gluconate (R01541, EC 2.7.1.45). Catalysed by 2-dehydro-3-deoxygluconokinase: F3W81_16915.
3-Oxopropanoate <=> Acetyl-CoA. 3-Oxopropanoate + CoA + NAD+ <=> Acetyl-CoA + CO2 + NADH + H+ (R00705, EC 1.2.1.18, 1.2.1.27). Catalysed by malonate-semialdehyde dehydrogenase (acetylating) / methylmalonate-semialdehyde dehydrogenase: mmsA (F3W81_02745).
3-Oxopropanoate <=> Acetyl-CoA. 3-Oxopropanoate + CoA + NADP+ <=> Acetyl-CoA + CO2 + NADPH + H+ (R00706, EC 1.2.1.18). Catalysed by malonate-semialdehyde dehydrogenase (acetylating) / methylmalonate-semialdehyde dehydrogenase: mmsA.
Oxaloacetate <=> Phosphoenolpyruvate. ATP + Oxaloacetate <=> ADP + Phosphoenolpyruvate + CO2 (R00341, EC 4.1.1.49). Catalysed by phosphoenolpyruvate carboxykinase (ATP): F3W81_12640.

Name of this pathway: Microbial metabolism in diverse environments - Pseudooceanicola spongiae
KEGG pathway pshq01120
Class: Pathway map
